One subsystem of Acinetobacter_sp._ADP1_SEED_model (yw595/SEED), a genome-scale metabolic model of Acinetobacter baylyi ADP1: 5 reactions and 5 genes.

1. ATP:L-glutamate 5-phosphotransferase, EC 2.7.2.11
   ATP + L-Glutamate + H+ ⇌ ADP + L-Glutamyl 5-phosphate  (cytosol)
   Genes: peg.2340

2. L-Glutamate-5-semialdehyde:NADP+ 5-oxidoreductase (phosphorylationg), EC 1.2.1.41
   NADPH + L-Glutamyl 5-phosphate → NADP + Phosphate + L-Glutamate5-semialdehyde  (cytosol)
   Genes: peg.34

3. L-Proline:NAD+ 5-oxidoreductase, EC 1.5.1.2
   NAD + L-Proline ⇌ NADH + H+ + 1-Pyrroline-5-carboxylate  (cytosol)
   Genes: peg.2749

4. L-Proline:NADP+ 5-oxidoreductase, EC 1.5.1.2
   NADP + L-Proline ⇌ NADPH + H+ + 1-Pyrroline-5-carboxylate  (cytosol)
   Genes: peg.2749

5. L-Glutamate:NADP+ oxidoreductase (deaminating), EC 1.4.1.4
   H2O + NADP + L-Glutamate ⇌ NADPH + NH3 + 2-Oxoglutarate + H+  (cytosol)
   Genes: (peg.1307) or (peg.2449)

Subsystem: Proline Synthesis